D-Amino acid metabolism - Streptococcus pneumoniae D39 (virulent serotype 2)
KEGG pathway spd00470
Organism: Streptococcus pneumoniae D39 (virulent serotype 2) (Prokaryotes > Bacteria > Bacilli > Streptococcus)
Genes are placed on KEGG's reference pathway by orthology. The organism may not use every step.
Class: Metabolism > Metabolism of other amino acids

[Reactions]
* L-Alanine <=> D-Alanine (R00401, EC 5.1.1.1). Catalysed by alanine racemase: alr (SPD_1508).
* D-Alanine => D-Alanyl-D-alanine. ATP + 2 D-Alanine <=> ADP + Orthophosphate + D-Alanyl-D-alanine (R01150, EC 6.3.2.4). Catalysed by D-alanine-D-alanine ligase: ddlA (SPD_1484).
* D-Alanine => O-D-Alanyl-poly(ribitol phosphate). ATP + D-Alanine + Poly(ribitol phosphate) <=> AMP + Diphosphate + O-D-Alanyl-poly(ribitol phosphate) (R02718, EC 6.1.1.13). Catalysed by D-alanine--poly(phosphoribitol) ligase subunit 1: dltA (SPD_2005); D-alanine--poly(phosphoribitol) ligase subunit 2: dltC (SPD_2003).
* D-Glutamate => UDP-N-acetylmuramoyl-L-alanyl-D-glutamate. ATP + UDP-N-acetylmuramoyl-L-alanine + D-Glutamate <=> ADP + Orthophosphate + UDP-N-acetylmuramoyl-L-alanyl-D-glutamate (R02783, EC 6.3.2.9). Catalysed by UDP-N-acetylmuramoylalanine--D-glutamate ligase: murD (SPD_0598).
* L-Glutamate <=> D-Glutamate (R00260, EC 5.1.1.3). Catalysed by glutamate racemase: murI (SPD_1661).
* meso-2,6-Diaminoheptanedioate => L-Lysine. meso-2,6-Diaminoheptanedioate <=> L-Lysine + CO2 (R00451, EC 4.1.1.20). Catalysed by diaminopimelate decarboxylase: lysA (SPD_1775).
